Membrane Lipid Metabolism in an organism or community that the file does not name
Subsystem of 428_or_mb1_mdr_rdr_dp_mb2_lib_bz_fix (JorgeAEP/JorgeEspejel_MasterThesis), a genome-scale metabolic model of an organism or community that the file does not name. It holds 55 reactions and 36 genes.
The model file names no subsystems; reactions are grouped by the subsystem or pathway that their identifiers have in BiGG, VMH, KEGG or MetaCyc, so a group may be only a fragment of its pathway.

1. Acyl-CoA dehydrogenase (octadecanoyl-CoA)
   FAD + Stearoyl-CoA (n-C18:0CoA) <-> FADH2 + Trans-Octadec-2-enoyl-CoA  (cytosol)
   Genes: IHNGAE_00557 or IHNGAE_01232 or IHNGAE_01244 or IHNGAE_03281

2. 3-cis-2-trans-enoyl-CoA isomerase, EC 5.3.3.8
   Octadecenoyl-CoA (n-C18:1CoA) <-> Trans-Octadec-2-enoyl-CoA  (cytosol)
   Genes: IHNGAE_00559 or IHNGAE_01418 or IHNGAE_02335

3. 3-hydroxyacyl-CoA dehydratase (3-hydroxyoctadecanoyl-CoA), EC 4.2.1.134, 4.2.1.17
   (S)-3-Hydroxyoctadecanoyl-CoA <-> H2O + Trans-Octadec-2-enoyl-CoA  (cytosol)
   Genes: IHNGAE_00559 or IHNGAE_01418 or IHNGAE_02335 or IHNGAE_04488 or IHNGAE_04594

4. 3-cis-2-trans-enoyl-CoA isomerase, EC 5.3.3.8
   Tetradecenoyl-CoA (n-C14:1CoA) <-> Trans-Tetradec-2-enoyl-CoA  (cytosol)
   Genes: IHNGAE_00559 or IHNGAE_01418 or IHNGAE_02335

5. Acyl-CoA dehydrogenase (tetradecanoyl-CoA), EC 1.3.3.6, 1.3.8.7, 1.3.8.8, 1.3.8.9, 1.3.99.-, 1.3.99.3
   FAD + Tetradecanoyl-CoA (n-C14:0CoA) <-> FADH2 + Trans-Tetradec-2-enoyl-CoA  (cytosol)
   Genes: IHNGAE_00557 or IHNGAE_00644 or IHNGAE_00676 or IHNGAE_01244 or IHNGAE_03281 or IHNGAE_03416

6. 3-hydroxyacyl-CoA dehydratase (3-hydroxytetradecanoyl-CoA), EC 4.2.1.17, 4.2.1.74
   (S)-3-Hydroxytetradecanoyl-CoA <-> H2O + Trans-Tetradec-2-enoyl-CoA  (cytosol)
   Genes: IHNGAE_00559 or IHNGAE_00680 or IHNGAE_01418 or IHNGAE_02335 or IHNGAE_04488 or IHNGAE_04594

7. 3-cis-2-trans-enoyl-CoA isomerase, EC 5.3.3.8
   Hexadecenoyl-CoA (n-C16:1CoA) <-> Trans-Hexadec-2-enoyl-CoA  (cytosol)
   Genes: IHNGAE_00559 or IHNGAE_01418 or IHNGAE_02335

8. Acyl-CoA dehydrogenase (hexadecanoyl-CoA), EC 1.3.3.6, 1.3.8.7, 1.3.8.8, 1.3.8.9, 1.3.99.-, 1.3.99.3
   FAD + Palmitoyl-CoA (n-C16:0CoA) <-> FADH2 + Trans-Hexadec-2-enoyl-CoA  (cytosol)
   Genes: IHNGAE_00557 or IHNGAE_01232 or IHNGAE_01244 or IHNGAE_03281

9. 3-hydroxyacyl-CoA dehydratase (3-hydroxyhexadecanoyl-CoA), EC 4.2.1.17, 4.2.1.74
   (S)-3-Hydroxyhexadecanoyl-CoA <-> H2O + Trans-Hexadec-2-enoyl-CoA  (cytosol)
   Genes: IHNGAE_00559 or IHNGAE_00680 or IHNGAE_01418 or IHNGAE_02335 or IHNGAE_04488 or IHNGAE_04594

10. 3-hydroxyacyl-CoA dehydrogenase (3-oxooctadecanoyl-CoA), EC 1.1.1.35
   (S)-3-Hydroxyoctadecanoyl-CoA + NAD+ -> 3-Oxooctadecanoyl-CoA + H+ + NADH  (cytosol)
   Genes: IHNGAE_04488 or IHNGAE_04594

11. Acetyl-CoA acyltransferase (hexadecanoyl-CoA), (r)
   3-Oxooctadecanoyl-CoA + CoA <-> Acetyl-CoA + Palmitoyl-CoA (n-C16:0CoA)  (cytosol)
   Genes: IHNGAE_00105 or IHNGAE_00682 or IHNGAE_04808

12. Acetyl-CoA C-acetyltransferase, EC 2.3.1.9
   2 Acetyl-CoA <-> Acetoacetyl-CoA + CoA  (cytosol)
   Genes: IHNGAE_00105 or IHNGAE_00437 or IHNGAE_00681 or IHNGAE_00682 or IHNGAE_01236 or IHNGAE_01252 or IHNGAE_01419 or IHNGAE_03079 or IHNGAE_03284 or IHNGAE_04414

13. 3-hydroxyacyl-CoA dehydrogenase (acetoacetyl-CoA), EC 1.1.1.35
   Acetoacetyl-CoA + H+ + NADH <-> (S)-3-Hydroxybutanoyl-CoA + NAD+  (cytosol)
   Genes: IHNGAE_02605

14. 3-hydroxyacyl-CoA dehydratase (3-hydroxybutanoyl-CoA), EC 4.2.1.150, 4.2.1.17, 4.2.1.55
   (S)-3-Hydroxybutanoyl-CoA <-> Crotonoyl-CoA + H2O  (cytosol)
   Genes: IHNGAE_00559 or IHNGAE_01418 or IHNGAE_02335 or IHNGAE_04488 or IHNGAE_04594

15. Acyl-CoA dehydrogenase (butanoyl-CoA)
   Crotonoyl-CoA + FADH2 -> Butanoyl-CoA + FAD  (cytosol)
   Genes: IHNGAE_01423

16. Acetyl-CoA C-acyltransferase (butanoyl-CoA) (r), EC 2.3.1.16, 2.3.1.9
   Acetyl-CoA + Butanoyl-CoA <-> 3-Oxohexanoyl-CoA + CoA  (cytosol)
   Genes: IHNGAE_00105 or IHNGAE_00682 or IHNGAE_01236

17. 3-ketoacyl-CoA thiolase
   3-Oxohexanoyl-CoA + CoA -> Acetyl-CoA + Butanoyl-CoA  (cytosol)
   Genes: IHNGAE_00105 or IHNGAE_04808

18. Acetyl-CoA C-acyltransferase (hexanoyl-CoA) (r), EC 2.3.1.9
   Acetyl-CoA + Hexanoyl-CoA (n-C6:0CoA) <-> 3-Oxooctanoyl-CoA + CoA  (cytosol)
   Genes: IHNGAE_00105 or IHNGAE_00682 or IHNGAE_01236

19. 3-ketoacyl-CoA thiolase
   3-Oxooctanoyl-CoA + CoA -> Acetyl-CoA + Hexanoyl-CoA (n-C6:0CoA)  (cytosol)
   Genes: IHNGAE_00105 or IHNGAE_04808

20. Acetyl-CoA C-acyltransferase (octanoyl-CoA) (r), EC 2.3.1.16, 2.3.1.9
   Acetyl-CoA + Octanoyl-CoA (n-C8:0CoA) <-> 3-Oxodecanoyl-CoA + CoA  (cytosol)
   Genes: IHNGAE_00105 or IHNGAE_00682 or IHNGAE_01236

21. 3-ketoacyl-CoA thiolase
   3-Oxodecanoyl-CoA + CoA -> Acetyl-CoA + Octanoyl-CoA (n-C8:0CoA)  (cytosol)
   Genes: IHNGAE_00105 or IHNGAE_04808

22. Acetyl-CoA C-acyltransferase (decanoyl-CoA) (r), EC 2.3.1.9
   Acetyl-CoA + Decanoyl-CoA (n-C10:0CoA) <-> 3-Oxododecanoyl-CoA + CoA  (cytosol)
   Genes: IHNGAE_00105 or IHNGAE_00682 or IHNGAE_01236

23. 3-ketoacyl-CoA thiolase
   3-Oxododecanoyl-CoA + CoA -> Acetyl-CoA + Decanoyl-CoA (n-C10:0CoA)  (cytosol)
   Genes: IHNGAE_00105 or IHNGAE_04808

24. Acetyl-CoA C-acyltransferase (dodecanoyl-CoA) (r), EC 2.3.1.16, 2.3.1.9
   Acetyl-CoA + Dodecanoyl-CoA (n-C12:0CoA) <-> 3-Oxotetradecanoyl-CoA + CoA  (cytosol)
   Genes: IHNGAE_00105 or IHNGAE_00682

25. 3-ketoacyl-CoA thiolase
   3-Oxotetradecanoyl-CoA + CoA -> Acetyl-CoA + Dodecanoyl-CoA (n-C12:0CoA)  (cytosol)
   Genes: IHNGAE_00105 or IHNGAE_04808

26. Acetyl-CoA C-acyltransferase (tetradecanoyl-CoA) (r), EC 2.3.1.155, 2.3.1.16, 2.3.1.9
   Acetyl-CoA + Tetradecanoyl-CoA (n-C14:0CoA) <-> 3-Oxohexadecanoyl-CoA + CoA  (cytosol)
   Genes: IHNGAE_00105 or IHNGAE_00682 or IHNGAE_01236

27. 3-ketoacyl-CoA thiolase
   3-Oxohexadecanoyl-CoA + CoA -> Acetyl-CoA + Tetradecanoyl-CoA (n-C14:0CoA)  (cytosol)
   Genes: IHNGAE_00105 or IHNGAE_04808

28. Acetyl-CoA carboxylase, EC 6.4.1.2
   Acetyl-CoA + ATP + Bicarbonate -> ADP + H+ + Malonyl CoA + Phosphate  (cytosol)
   Genes: IHNGAE_00957 or IHNGAE_04787 or (IHNGAE_00957 and IHNGAE_02132) or (IHNGAE_02132 and IHNGAE_04014 and IHNGAE_04509) or (IHNGAE_02132 and IHNGAE_04509 and IHNGAE_04510) or (IHNGAE_02132 and IHNGAE_04014 and IHNGAE_04509 and IHNGAE_04510)

29. Acetyl-CoA:oxalate CoA-transferase
   Acetyl-CoA + Oxalate <-> Acetate + Oxalyl-CoA  (cytosol)
   Genes: IHNGAE_01804

30. Acetyl-CoA C-acyltransferase (3-oxovaleryl-CoA)
   Acetyl-CoA + Propanoyl-CoA <-> 3-Ocopentanoyl-CoA + CoA  (cytosol)
   Genes: IHNGAE_00682 or IHNGAE_04808

31. 3-hydroxyacyl-CoA dehydrogenase (3-hydroxyacyl-CoA dehydrogenase (3-oxovaleryl-CoA))
   3-Ocopentanoyl-CoA + H+ + NADH <-> 3-Hydroxypentoyl-CoA + NAD+  (cytosol)
   Genes: IHNGAE_02605

32. 3-hydroxyacyl-CoA dehydratase (3-hydroxypentanoyl-CoA)
   3-Hydroxypentoyl-CoA <-> H2O + Pent-2-enoyl-CoA  (cytosol)
   Genes: IHNGAE_00559 or IHNGAE_01418 or IHNGAE_02335 or IHNGAE_04488

33. 3-hydroxyacyl-CoA dehydrogenase (3-oxohexadecanoyl-CoA), EC 1.1.1.211, 1.1.1.35
   3-Oxohexadecanoyl-CoA + H+ + NADH <-> (S)-3-Hydroxyhexadecanoyl-CoA + NAD+  (cytosol)
   Genes: IHNGAE_01234

34. 3-hydroxyacyl-CoA dehydrogenase (3-oxohexadecanoyl-CoA), EC 1.1.1.211, 1.1.1.35
   (S)-3-Hydroxyhexadecanoyl-CoA + NAD+ -> 3-Oxohexadecanoyl-CoA + H+ + NADH  (cytosol)
   Genes: IHNGAE_02605 or IHNGAE_04594

35. Acyl-CoA dehydrogenase (dodecanoyl-CoA), EC 1.3.3.6, 1.3.8.7, 1.3.8.8, 1.3.99.-, 1.3.99.3
   Dodecanoyl-CoA (n-C12:0CoA) + FAD <-> Trans-Dodec-2-enoyl-CoA + FADH2  (cytosol)
   Genes: IHNGAE_00557 or IHNGAE_00644 or IHNGAE_00676 or IHNGAE_01244 or IHNGAE_03281 or IHNGAE_03416

36. 3-hydroxyacyl-CoA dehydratase (3-hydroxydodecanoyl-CoA), EC 4.2.1.17, 4.2.1.74
   (S)-3-Hydroxydodecanoyl-CoA <-> Trans-Dodec-2-enoyl-CoA + H2O  (cytosol)
   Genes: IHNGAE_00559 or IHNGAE_01418 or IHNGAE_02335 or IHNGAE_04488 or IHNGAE_04594

37. 3-hydroxyacyl-CoA dehydrogenase (3-oxotetradecanoyl-CoA), EC 1.1.1.211, 1.1.1.35
   3-Oxotetradecanoyl-CoA + H+ + NADH <-> (S)-3-Hydroxytetradecanoyl-CoA + NAD+  (cytosol)
   Genes: IHNGAE_01234

38. 3-hydroxyacyl-CoA dehydrogenase (3-oxotetradecanoyl-CoA), EC 1.1.1.211, 1.1.1.35
   (S)-3-Hydroxytetradecanoyl-CoA + NAD+ -> 3-Oxotetradecanoyl-CoA + H+ + NADH  (cytosol)
   Genes: IHNGAE_02605 or IHNGAE_04594

39. Acyl-CoA dehydrogenase (decanoyl-CoA), EC 1.3.99.3
   Decanoyl-CoA (n-C10:0CoA) + FAD <-> Trans-Dec-2-enoyl-CoA + FADH2  (cytosol)
   Genes: IHNGAE_00557 or IHNGAE_00644 or IHNGAE_00676 or IHNGAE_01244 or IHNGAE_03281 or IHNGAE_03416

40. 3-hydroxyacyl-CoA dehydratase (3-hydroxydecanoyl-CoA), EC 4.2.1.17, 4.2.1.74
   (S)-3-Hydroxydecanoyl-CoA <-> Trans-Dec-2-enoyl-CoA + H2O  (cytosol)
   Genes: IHNGAE_00559 or IHNGAE_00680 or IHNGAE_01418 or IHNGAE_02335 or IHNGAE_04488 or IHNGAE_04594

41. 3-hydroxyacyl-CoA dehydrogenase (3-oxododecanoyl-CoA), EC 1.1.1.211, 1.1.1.35
   3-Oxododecanoyl-CoA + H+ + NADH <-> (S)-3-Hydroxydodecanoyl-CoA + NAD+  (cytosol)
   Genes: IHNGAE_01234

42. 3-hydroxyacyl-CoA dehydrogenase (3-oxododecanoyl-CoA), EC 1.1.1.211, 1.1.1.35
   (S)-3-Hydroxydodecanoyl-CoA + NAD+ -> 3-Oxododecanoyl-CoA + H+ + NADH  (cytosol)
   Genes: IHNGAE_02605 or IHNGAE_04594

43. Acyl-CoA dehydrogenase (octanoyl-CoA), EC 1.3.3.6, 1.3.8.7, 1.3.8.8, 1.3.99.-, 1.3.99.3
   FAD + Octanoyl-CoA (n-C8:0CoA) <-> FADH2 + Trans-Oct-2-enoyl-CoA  (cytosol)
   Genes: IHNGAE_00557 or IHNGAE_00676 or IHNGAE_01244 or IHNGAE_03281 or IHNGAE_03416

44. 3-hydroxyacyl-CoA dehydratase (3-hydroxyoctanoyl-CoA), EC 4.2.1.17, 4.2.1.74
   (S)-3-Hydroxyoctanoyl-CoA <-> H2O + Trans-Oct-2-enoyl-CoA  (cytosol)
   Genes: IHNGAE_00559 or IHNGAE_00680 or IHNGAE_01418 or IHNGAE_02335 or IHNGAE_04488 or IHNGAE_04594

45. 3-hydroxyacyl-CoA dehydrogenase (3-oxodecanoyl-CoA), EC 1.1.1.211, 1.1.1.35
   3-Oxodecanoyl-CoA + H+ + NADH <-> (S)-3-Hydroxydecanoyl-CoA + NAD+  (cytosol)
   Genes: IHNGAE_01234

46. 3-hydroxyacyl-CoA dehydrogenase (3-oxodecanoyl-CoA), EC 1.1.1.211, 1.1.1.35
   (S)-3-Hydroxydecanoyl-CoA + NAD+ -> 3-Oxodecanoyl-CoA + H+ + NADH  (cytosol)
   Genes: IHNGAE_02605 or IHNGAE_04594

47. Acyl-CoA dehydrogenase (hexanoyl-CoA), EC 1.3.99.3
   FAD + Hexanoyl-CoA (n-C6:0CoA) <-> FADH2 + Trans-Hex-2-enoyl-CoA  (cytosol)
   Genes: IHNGAE_00557 or IHNGAE_00676 or IHNGAE_01244 or IHNGAE_03281 or IHNGAE_03416 or IHNGAE_04804

48. 3-hydroxyacyl-CoA dehydratase (3-hydroxyhexanoyl-CoA), EC 4.2.1.17, 4.2.1.74
   (S)-3-Hydroxyhexanoyl-CoA <-> H2O + Trans-Hex-2-enoyl-CoA  (cytosol)
   Genes: IHNGAE_00559 or IHNGAE_00680 or IHNGAE_01418 or IHNGAE_02335 or IHNGAE_04488 or IHNGAE_04594

49. 3-hydroxyacyl-CoA dehydrogenase (3-oxooctanoyl-CoA), EC 1.1.1.211, 1.1.1.35
   3-Oxooctanoyl-CoA + H+ + NADH <-> (S)-3-Hydroxyoctanoyl-CoA + NAD+  (cytosol)
   Genes: IHNGAE_01234

50. 3-hydroxyacyl-CoA dehydrogenase (3-oxooctanoyl-CoA), EC 1.1.1.211, 1.1.1.35
   (S)-3-Hydroxyoctanoyl-CoA + NAD+ -> 3-Oxooctanoyl-CoA + H+ + NADH  (cytosol)
   Genes: IHNGAE_02605 or IHNGAE_04594

51. Acyl-CoA dehydrogenase (butanoyl-CoA), EC 1.3.3.6, 1.3.8.1, 1.3.8.7, 1.3.99.-, 1.3.99.3
   Butanoyl-CoA + FAD -> Crotonoyl-CoA + FADH2  (cytosol)
   Genes: IHNGAE_00557 or IHNGAE_01244 or IHNGAE_03281 or IHNGAE_04804

52. 3-hydroxyacyl-CoA dehydrogenase (3-oxohexanoyl-CoA), EC 1.1.1.211, 1.1.1.35
   3-Oxohexanoyl-CoA + H+ + NADH <-> (S)-3-Hydroxyhexanoyl-CoA + NAD+  (cytosol)
   Genes: IHNGAE_01234

53. 3-hydroxyacyl-CoA dehydrogenase (3-oxohexanoyl-CoA), EC 1.1.1.211, 1.1.1.35
   (S)-3-Hydroxyhexanoyl-CoA + NAD+ -> 3-Oxohexanoyl-CoA + H+ + NADH  (cytosol)
   Genes: IHNGAE_02605 or IHNGAE_04594

54. 3-hydroxyacyl-CoA dehydrogenase (acetoacetyl-CoA), EC 1.1.1.35
   (S)-3-Hydroxybutanoyl-CoA + NAD+ -> Acetoacetyl-CoA + H+ + NADH  (cytosol)
   Genes: IHNGAE_01092 or IHNGAE_02605 or IHNGAE_04594

55. 3-ketoacyl-CoA thiolase, EC 2.3.1.9
   Acetoacetyl-CoA + CoA -> 2 Acetyl-CoA  (cytosol)
   Genes: IHNGAE_00105 or IHNGAE_04808